SRR9206507.asm1 (Gibbons-Lab/2021_microbiome_course_data): Glutamate metabolism
Organism: an organism or community that the file does not name
8 reactions and 16 genes.
The model file names no subsystems; reactions are grouped by the subsystem or pathway that their identifiers have in BiGG, VMH, KEGG or MetaCyc, so a group may be only a fragment of its pathway.

1. Glutaminase (GLUNpp), EC 1.4.1.13, 1.4.7.1, 3.5.1.2, 3.5.1.38, 4.3.3.6, 6.3.4.2, 6.3.5.2, 6.3.5.4, 6.3.5.5
   L-Glutamine + H2O → L-Glutamate + Ammonium  (periplasm)
   Genes: k141_1_378 or k141_53_80

2. Glutamine synthetase (GLNS), EC 6.3.1.2
   ATP + L-Glutamate + Ammonium → ADP + L-Glutamine + H+ + Phosphate  (cytosol)
   Genes: k141_70_159

3. Glutaminase (GLUN), EC 1.4.1.13, 1.4.7.1, 3.5.1.2, 3.5.1.38, 4.3.3.6, 6.3.4.2, 6.3.5.2, 6.3.5.4, 6.3.5.5
   L-Glutamine + H2O → L-Glutamate + Ammonium  (cytosol)
   Genes: k141_15_15 or k141_15_26 or k141_1_378 or k141_42_25 or k141_53_113 or k141_53_114 or k141_53_87 or k141_70_175

4. Glutamate Decarboxylase (GLUDC), EC 4.1.1.15
   L-Glutamate + H+ → 4-Aminobutanoate + CO2  (cytosol)
   Genes: k141_42_26 or k141_59_57

5. Glutamate dehydrogenase  NAD (GLUDxi), EC 1.4.1.2, 1.4.1.3, 1.4.1.4
   L-Glutamate + H2O + Nicotinamide adenine dinucleotide ⇌ 2-Oxoglutarate + H+ + Nicotinamide adenine dinucleotide - reduced + Ammonium  (cytosol)
   Genes: k141_31_55

6. Glutamate dehydrogenase (NADP) (GLUDy), EC 1.4.1.13, 1.4.1.3, 1.4.1.4
   L-Glutamate + H2O + Nicotinamide adenine dinucleotide phosphate ⇌ 2-Oxoglutarate + H+ + Nicotinamide adenine dinucleotide phosphate - reduced + Ammonium  (cytosol)
   Genes: k141_31_55 or (k141_15_15 and k141_53_110)

7. Glutamate synthase  NADH2 (GLUSx), EC 1.4.1.14
   2-Oxoglutarate + L-Glutamine + H+ + Nicotinamide adenine dinucleotide - reduced → 2 L-Glutamate + Nicotinamide adenine dinucleotide  (cytosol)
   Genes: k141_15_15 or k141_27_155 or k141_53_110 or (k141_53_109 and k141_53_110)

8. Glutamate synthase (NADPH) (GLUSy), EC 1.4.1.13
   2-Oxoglutarate + L-Glutamine + H+ + Nicotinamide adenine dinucleotide phosphate - reduced → 2 L-Glutamate + Nicotinamide adenine dinucleotide phosphate  (cytosol)
   Genes: k141_15_15 or k141_27_155 or k141_53_110 or (k141_15_15 and k141_53_110) or (k141_53_109 and k141_53_110)